One subsystem of 2702.497 (emmamglass/bacterialvaginosis_interactions), a genome-scale metabolic model of Gardnerella vaginalis: 19 reactions and 1 gene.
The model file names no subsystems; reactions are grouped by the subsystem or pathway that their identifiers have in BiGG, VMH, KEGG or MetaCyc, so a group may be only a fragment of its pathway.
Gene identifiers with a prefix, such as abs:AZOBR_p1130155, appear to be sequence matches in KEGG and can belong to other species.

reaction | equation | compartment | EC | gene rule | PMID
glutathione-S-transferase | GSH + 2,3-Epoxyaflatoxin B1 ⇌ Aflatoxin B1exo-8,9-epoxide-GSH | cytosol | 2.5.1.18 | abs:AZOBR_p1130155 | -
1,1-Dichloroethylene-Epoxide:Glutathione S-(Chloroepoxyethyl)Transferase [2-(S-Glutathionyl)Acetyl-Chloride-Forming] | 2,2-Dichlorooxirane + GSH ⇌ 2-(S-Glutathionyl)acetyl chloride + Cl- + H+ | cytosol | 2.5.1.18 | abs:AZOBR_p1130155 | -
Trichloroethene:Glutathione S-(1,2-Dichlorovinyl)Transferase | TCE + GSH ⇌ DCVG + H+ + Cl- | cytosol | 2.5.1.18 | abs:AZOBR_p1130155 | -
2-(S-Glutathionyl)Acetyl-Chloride:Glutathione 2-(S-Glutathionyl)Acetyltransferase | GSH + 2-(S-Glutathionyl)acetyl chloride ⇌ 2-(S-Glutathionyl)acetyl glutathione + H+ + Cl- | cytosol | 2.5.1.18 | abs:AZOBR_p1130155 | -
Chloroacetyl-Chloride:Glutathione S-Chloroacetyltransferase | Chloroacetyl chloride + GSH ⇌ S-(2-Chloroacetyl)glutathione + H+ + Cl- | cytosol | 2.5.1.18 | abs:AZOBR_p1130155 | -
1-Nitro-5-Hydroxy-6-Glutathionyl-5,6-Dihydronaphthalene Glutathione-Lyase (Epoxide-Forming) | 1-Nitronaphthalene-5,6-oxide + GSH ⇌ 1-Nitro-5-hydroxy-6-glutathionyl-5,6-dihydronaphthalene | cytosol | 2.5.1.18 | abs:AZOBR_p1130155 | -
1-Nitro-7-Hydroxy-8-Glutathionyl-7,8-Dihydronaphthalene Glutathione-Lyase (Epoxide-Forming) | 1-Nitronaphthalene-7,8-oxide + GSH ⇌ 1-Nitro-7-hydroxy-8-glutathionyl-7,8-dihydronaphthalene | cytosol | 2.5.1.18 | abs:AZOBR_p1130155 | -
2,3-Dihydro-2-S-Glutathionyl-3-Hydroxy Bromobenzene Glutathione-Lyase (Epoxide-Forming) | Bromobenzene-2,3-oxide + GSH ⇌ 2,3-Dihydro-2-S-glutathionyl-3-hydroxy bromobenzene | cytosol | 2.5.1.18 | abs:AZOBR_p1130155 | -
7,8-dihydro-7-hydroxy-8-S-glutathionyl-benzo[a]pyrene hydrolase | Benzo[a]pyrene-cis-7,8-dihydrodiol + GSH ⇌ 7,8-Dihydro-7-hydroxy-8-S-glutathionyl-benzo[a]pyrene + H2O | cytosol | 2.5.1.18 | abs:AZOBR_p1130155 | -
(1S)-Hydroxy-(2S)-Glutathionyl-1,2-Dihydronaphthalene Glutathione-Lyase (Epoxide-Forming) | (1S,2R)-Naphthalene epoxide + GSH ⇌ (1S)-Hydroxy-(2S)-glutathionyl-1,2-dihydronaphthalene | cytosol | 2.5.1.18 | abs:AZOBR_p1130155 | -
S-(2,2-Dichloro-1-Hydroxy)Ethyl-Glutathione 2,2-Dichloroacetaldehyde-Lyase (Glutathione-Forming) | 2,2-Dichloroacetaldehyde + GSH ⇌ S-(2,2-Dichloro-1-hydroxy)ethyl glutathione | cytosol | 2.5.1.18 | abs:AZOBR_p1130155 | -
4,5-Dihydro-4-Hydroxy-5-S-Glutathionyl-Benzo[A]Pyrene Glutathione-Lyase (Epoxide-Forming) | Benzo[a]pyrene-4,5-oxide + GSH ⇌ 4,5-Dihydro-4-hydroxy-5-S-glutathionyl-benzo[a]pyrene | cytosol | 2.5.1.18 | abs:AZOBR_p1130155 | -
2-Bromoacetaldehyde:Glutathione S-(Formylmethyl)Transferase | 2-Bromoacetaldehyde + GSH ⇌ HBr + S-(Formylmethyl)glutathione + H+ | cytosol | 2.5.1.18 | abs:AZOBR_p1130155 | -
1,2-Dibromoethane:Glutathione Ethylenetransferase | 1,2-Dibromoethane + GSH ⇌ Glutathione episulfonium ion + H+ + 2 HBr | cytosol | 2.5.1.18 | abs:AZOBR_p1130155 | -
(1R)-Glutathionyl-(2R)-Hydroxy-1,2-Dihydronaphthalene Glutathione-Lyase (Epoxide-Forming) | GSH + (1S,2R)-Naphthalene epoxide ⇌ (1R)-Glutathionyl-(2R)-hydroxy-1,2-dihydronaphthalene | cytosol | 2.5.1.18 | abs:AZOBR_p1130155 | -
3,4-Dihydro-3-Hydroxy-4-S-Glutathionyl Bromobenzene Glutathione-Lyase (Epoxide-Forming) | Bromobenzene-3,4-oxide + GSH ⇌ 3,4-Dihydro-3-hydroxy-4-S-glutathionyl bromobenzene | cytosol | 2.5.1.18 | abs:AZOBR_p1130155 | -
1-Nitro-5-Glutathionyl-6-Hydroxy-5,6-Dihydronaphthalene Glutathione-Lyase (Epoxide-Forming) | GSH + 1-Nitronaphthalene-5,6-oxide ⇌ 1-Nitro-5-glutathionyl-6-hydroxy-5,6-dihydronaphthalene | cytosol | 2.5.1.18 | abs:AZOBR_p1130155 | -
(1R)-Hydroxy-(2R)-Glutathionyl-1,2-Dihydronaphthalene Glutathione-Lyase (Epoxide-Forming) | (1R,2S)-Naphthalene epoxide + GSH ⇌ (1R)-Hydroxy-(2R)-glutathionyl-1,2-dihydronaphthalene | cytosol | 2.5.1.18 | abs:AZOBR_p1130155 | -
1-Nitro-7-Glutathionyl-8-Hydroxy-7,8-Dihydronaphthalene Glutathione-Lyase (Epoxide-Forming) | GSH + 1-Nitronaphthalene-7,8-oxide ⇌ 1-Nitro-7-glutathionyl-8-hydroxy-7,8-dihydronaphthalene | cytosol | 2.5.1.18 | abs:AZOBR_p1130155 | -

Subsystem: Metabolism of xenobiotics by cytochrome P450